One subsystem of iJNP4SB_ME_simplified (SBGlab/PET2PHA), a genome-scale metabolic model of Pseudomonas putida KT2440: 3 reactions and 5 genes.
The model file names no subsystems; reactions are grouped by the subsystem or pathway that their identifiers have in BiGG, VMH, KEGG or MetaCyc, so a group may be only a fragment of its pathway.

- ATP + Pyruvate + Bicarbonate => ADP + H + Phosphate + Oxaloacetate in the cytosol. pyruvate carboxylase (EC 6.4.1.1), encoded by PP_5347 and PP_5346.
- NAD+ + Dihydrolipoamide <=> H + Nicotinamide adenine dinucleotide reduced + Lipoamide in the cytosol. Pyruvate dehydrogenase dihydrolipoamide dehydrogenase reversible (EC 1.8.1, 1.8.1.4), encoded by PP_5366 or PP_4187.
- H + 2_Oxoglutarate + Lipoamide <=> CO2 + S_Succinyldihydrolipoamide in the cytosol. oxoglutarate dehydrogenase lipoamide (EC 1.2.4.2), encoded by PP_4189.

Subsystem: TCA cycle